A KEGG organism pathway
Organism: Capnocytophaga sp. oral taxon 902 (Prokaryotes > Bacteria > Bacteroidota > Capnocytophaga)
Derived from the reference map by orthology, which does not show that the pathway is active here.

Genes
  mfd (HW278_12020): transcription-repair coupling factor [K03723; EC 5.6.2.4]
  uvrA (HW278_08720): excinuclease ABC subunit UvrA [K03701]
  uvrB (HW278_09335): excinuclease ABC subunit UvrB [K03702]
  uvrC (HW278_08385): excinuclease ABC subunit UvrC [K03703]
  HW278_00555: UvrD-helicase domain-containing protein [K03657; EC 5.6.2.4]
  polA (HW278_06755): DNA polymerase I [K02335; EC 2.7.7.7]
  ligA (HW278_09985): NAD-dependent DNA ligase LigA [K01972; EC 6.5.1.2]

Name of this pathway: Nucleotide excision repair - Capnocytophaga sp. oral taxon 902
KEGG pathway capo03420
Class: Genetic Information Processing > Replication and repair

Nucleotide excision repair (NER) is a mechanism to recognize and repair bulky DNA damage caused by compounds, environmental carcinogens, and exposure to UV-light. In humans hereditary defects in the NER pathway are linked to at least three diseases: xeroderma pigmentosum (XP), Cockayne syndrome (CS), and trichothiodystrophy (TTD). The repair of damaged DNA involves at least 30 polypeptides within two different sub-pathways of NER known as transcription-coupled repair (TCR-NER) and global genome repair (GGR-NER). TCR refers to the expedited repair of lesions located in the actively transcribed strand of genes by RNA polymerase II (RNAP II). In GGR-NER the first step of damage recognition involves XPC-hHR23B complex together with XPE complex (in prokaryotes, uvrAB complex). The following steps of GGR-NER and TCR-NER are similar.
